One subsystem of AGORA2 Escherichia coli PA24, a genome-scale metabolic model of Escherichia coli PA24, version 2.01: 1129 reactions (part 2 of 6).

reaction | equation | compartment | EC | gene rule | PMID
L-alanyl-L-glutamine diffusion extracellular to periplasm | L-alanyl-L-glutamine [extracellular space] <-> L-alanyl-L-glutamine [periplasm] | several | - | - | -
L-alanyl-L-glutamine transport via ABC system, periplasmatic | L-alanyl-L-glutamine [periplasm] + ATP [cytosol] + Water [cytosol] -> ADP [cytosol] + L-alanyl-L-glutamine [cytosol] + proton [cytosol] + hydrogenphosphate [cytosol] | several | - | - | -
L-alanyl-L-glutamate diffusion extracellular to periplasm | L-alanyl-L-glutamate [extracellular space] <-> L-alanyl-L-glutamate [periplasm] | several | - | - | -
L-alanyl-L-glutamate transport via ABC system, periplasmatic | L-alanyl-L-glutamate [periplasm] + ATP [cytosol] + Water [cytosol] -> ADP [cytosol] + L-alanyl-L-glutamate [cytosol] + proton [cytosol] + hydrogenphosphate [cytosol] | several | - | - | -
L-alanylglycine diffusion extracellular to periplasm | L-alanylglycine [extracellular space] <-> L-alanylglycine [periplasm] | several | - | - | -
L-alanylglycine transport via ABC system, periplasmatic | L-alanylglycine [periplasm] + ATP [cytosol] + Water [cytosol] -> ADP [cytosol] + L-alanylglycine [cytosol] + proton [cytosol] + hydrogenphosphate [cytosol] | several | - | - | -
L-alanyl-L-histidine diffusion extracellular to periplasm | L-alanyl-L-histidine [extracellular space] <-> L-alanyl-L-histidine [periplasm] | several | - | - | -
L-alanyl-L-histidine transport via ABC system, periplasmatic | L-alanyl-L-histidine [periplasm] + ATP [cytosol] + Water [cytosol] -> ADP [cytosol] + L-alanyl-L-histidine [cytosol] + proton [cytosol] + hydrogenphosphate [cytosol] | several | - | - | -
L-alanyl-L-leucine diffusion extracellular to periplasm | L-alanyl-L-leucine [extracellular space] <-> L-alanyl-L-leucine [periplasm] | several | - | - | -
L-alanyl-L-leucine transport via ABC system, periplasmatic | L-alanyl-L-leucine [periplasm] + ATP [cytosol] + Water [cytosol] -> ADP [cytosol] + L-alanyl-L-leucine [cytosol] + proton [cytosol] + hydrogenphosphate [cytosol] | several | - | - | -
L-alanyl-L-threonine diffusion extracellular to periplasm | L-alanyl-L-threonine [extracellular space] <-> L-alanyl-L-threonine [periplasm] | several | - | - | -
L-alanyl-L-threonine transport via ABC system, periplasmatic | L-alanyl-L-threonine [periplasm] + ATP [cytosol] + Water [cytosol] -> ADP [cytosol] + L-alanyl-L-threonine [cytosol] + proton [cytosol] + hydrogenphosphate [cytosol] | several | - | - | -
D-alanine diffusion extracellular to periplasm | D-alanine [extracellular space] <-> D-alanine [periplasm] | several | - | - | -
D-Alanine Transport via Proton Symport, periplasmatic | D-alanine [periplasm] + proton [periplasm] <-> D-alanine [cytosol] + proton [cytosol] | several | - | - | -
L-alanine diffusion extracellular to periplasm | L-alanine [extracellular space] <-> L-alanine [periplasm] | several | - | - | -
Transport of Alanine via Pat4, periplasmatic | L-alanine [periplasm] <-> L-alanine [cytosol] | several | - | - | -
L-alanine transport in via proton symport, periplasmatic | L-alanine [periplasm] + proton [periplasm] -> L-alanine [cytosol] + proton [cytosol] | several | - | - | -
Allantoin diffusion extracellular to periplasm | Allantoin [extracellular space] <-> Allantoin [periplasm] | several | - | - | -
Allatoin transport in via proton symport, periplasmatic | Allantoin [periplasm] + proton [periplasm] <-> Allantoin [cytosol] + proton [cytosol] | several | - | - | -
4-Hydroxyalprazolam Glucuronide diffusion extracellular to periplasm | 4-Hydroxyalprazolam Glucuronide [extracellular space] <-> 4-Hydroxyalprazolam Glucuronide [periplasm] | several | - | - | -
Glucuronate transport in via proton symport 4-Hydroxyalprazolam Glucuronide, periplasmatic | 4-Hydroxyalprazolam Glucuronide [periplasm] + proton [periplasm] -> 4-Hydroxyalprazolam Glucuronide [cytosol] + proton [cytosol] | several | - | - | -
beta-glucuronidase reaction product export 4-Hydroxyalprazolam, periplasmatic | 4-Hydroxyalprazolam [cytosol] -> 4-Hydroxyalprazolam [periplasm] | several | - | - | -
4-Hydroxyalprazolam diffusion extracellular to periplasm | 4-Hydroxyalprazolam [extracellular space] <-> 4-Hydroxyalprazolam [periplasm] | several | - | - | -
Alpha-Hydroxyalprazolam Glucuronide diffusion extracellular to periplasm | Alpha-Hydroxyalprazolam Glucuronide [extracellular space] <-> Alpha-Hydroxyalprazolam Glucuronide [periplasm] | several | - | - | -
Glucuronate transport in via proton symport Alpha-Hydroxyalprazolam Glucuronide, periplasmatic | Alpha-Hydroxyalprazolam Glucuronide [periplasm] + proton [periplasm] -> Alpha-Hydroxyalprazolam Glucuronide [cytosol] + proton [cytosol] | several | - | - | -
beta-glucuronidase reaction product export Alpha-Hydroxyalprazolam, periplasmatic | Alpha-Hydroxyalprazolam [cytosol] -> Alpha-Hydroxyalprazolam [periplasm] | several | - | - | -
Alpha-Hydroxyalprazolam diffusion extracellular to periplasm | Alpha-Hydroxyalprazolam [extracellular space] <-> Alpha-Hydroxyalprazolam [periplasm] | several | - | - | -
Desmethylalfentanil Glucuronide (AM14 Glucuronide) diffusion extracellular to periplasm | Desmethylalfentanil Glucuronide (AM14 Glucuronide) [extracellular space] <-> Desmethylalfentanil Glucuronide (AM14 Glucuronide) [periplasm] | several | - | - | -
Glucuronate transport in via proton symport Desmethylalfentanil Glucuronide (AM14 Glucuronide), periplasmatic | Desmethylalfentanil Glucuronide (AM14 Glucuronide) [periplasm] + proton [periplasm] -> Desmethylalfentanil Glucuronide (AM14 Glucuronide) [cytosol] + proton [cytosol] | several | - | - | -
beta-glucuronidase reaction product export Desmethylalfentanil (AM14), periplasmatic | Desmethylalfentanil (AM14) [cytosol] -> Desmethylalfentanil (AM14) [periplasm] | several | - | - | -
Desmethylalfentanil (AM14) diffusion extracellular to periplasm | Desmethylalfentanil (AM14) [extracellular space] <-> Desmethylalfentanil (AM14) [periplasm] | several | - | - | -
beta-glucuronidase reaction product export AM1c (cyclosporine), periplasmatic | AM1c (cyclosporine) [cytosol] -> AM1c (cyclosporine) [periplasm] | several | - | - | -
AM1c (cyclosporine) diffusion extracellular to periplasm | AM1c (cyclosporine) [extracellular space] <-> AM1c (cyclosporine) [periplasm] | several | - | - | -
AM1c-glucuronide (cyclosporine) diffusion extracellular to periplasm | AM1c-glucuronide (cyclosporine) [extracellular space] <-> AM1c-glucuronide (cyclosporine) [periplasm] | several | - | - | -
Glucuronate transport in via proton symport AM1c-glucuronide (cyclosporine), periplasmatic | AM1c-glucuronide (cyclosporine) [periplasm] + proton [periplasm] -> AM1c-glucuronide (cyclosporine) [cytosol] + proton [cytosol] | several | - | - | -
N-(4-Hydroxyphenyl)Propanamide Glucuronide (AM5 Glucuronide) diffusion extracellular to periplasm | N-(4-Hydroxyphenyl)Propanamide Glucuronide (AM5 Glucuronide) [extracellular space] <-> N-(4-Hydroxyphenyl)Propanamide Glucuronide (AM5 Glucuronide) [periplasm] | several | - | - | -
Glucuronate transport in via proton symport N-(4-Hydroxyphenyl)Propanamide Glucuronide (AM5 Glucuronide), periplasmatic | N-(4-Hydroxyphenyl)Propanamide Glucuronide (AM5 Glucuronide) [periplasm] + proton [periplasm] -> N-(4-Hydroxyphenyl)Propanamide Glucuronide (AM5 Glucuronide) [cytosol] + proton [cytosol] | several | - | - | -
beta-glucuronidase reaction product export N-(4-Hydroxyphenyl)Propanamide (AM5), periplasmatic | N-(4-Hydroxyphenyl)Propanamide (AM5) [cytosol] -> N-(4-Hydroxyphenyl)Propanamide (AM5) [periplasm] | several | - | - | -
N-(4-Hydroxyphenyl)Propanamide (AM5) diffusion extracellular to periplasm | N-(4-Hydroxyphenyl)Propanamide (AM5) [extracellular space] <-> N-(4-Hydroxyphenyl)Propanamide (AM5) [periplasm] | several | - | - | -
Desmethylnoralfentanil Glucuronide (AM6 Glucuronide) diffusion extracellular to periplasm | Desmethylnoralfentanil Glucuronide (AM6 Glucuronide) [extracellular space] <-> Desmethylnoralfentanil Glucuronide (AM6 Glucuronide) [periplasm] | several | - | - | -
Glucuronate transport in via proton symport Desmethylnoralfentanil Glucuronide (AM6 Glucuronide), periplasmatic | Desmethylnoralfentanil Glucuronide (AM6 Glucuronide) [periplasm] + proton [periplasm] -> Desmethylnoralfentanil Glucuronide (AM6 Glucuronide) [cytosol] + proton [cytosol] | several | - | - | -
beta-glucuronidase reaction product export Desmethylnoralfentanil (AM6), periplasmatic | Desmethylnoralfentanil (AM6) [cytosol] -> Desmethylnoralfentanil (AM6) [periplasm] | several | - | - | -
Desmethylnoralfentanil (AM6) diffusion extracellular to periplasm | Desmethylnoralfentanil (AM6) [extracellular space] <-> Desmethylnoralfentanil (AM6) [periplasm] | several | - | - | -
Carboxylamiodarone Glucuronide (M19) diffusion extracellular to periplasm | Carboxylamiodarone Glucuronide (M19) [extracellular space] <-> Carboxylamiodarone Glucuronide (M19) [periplasm] | several | - | - | -
Glucuronate transport in via proton symport Carboxylamiodarone Glucuronide (M19), periplasmatic | Carboxylamiodarone Glucuronide (M19) [periplasm] + proton [periplasm] -> Carboxylamiodarone Glucuronide (M19) [cytosol] + proton [cytosol] | several | - | - | -
beta-glucuronidase reaction product export Carboxylamiodarone (M12), periplasmatic | Carboxylamiodarone (M12) [cytosol] -> Carboxylamiodarone (M12) [periplasm] | several | - | - | -
Carboxylamiodarone (M12) diffusion extracellular to periplasm | Carboxylamiodarone (M12) [extracellular space] <-> Carboxylamiodarone (M12) [periplasm] | several | - | - | -
Amiodarone Glucuronide (M16) diffusion extracellular to periplasm | Amiodarone Glucuronide (M16) [extracellular space] <-> Amiodarone Glucuronide (M16) [periplasm] | several | - | - | -
Glucuronate transport in via proton symport Amiodarone Glucuronide (M16), periplasmatic | Amiodarone Glucuronide (M16) [periplasm] + proton [periplasm] -> Amiodarone Glucuronide (M16) [cytosol] + proton [cytosol] | several | - | - | -
beta-glucuronidase reaction product export Amiodarone, periplasmatic | Amiodarone [cytosol] -> Amiodarone [periplasm] | several | - | - | -
Amiodarone diffusion extracellular to periplasm | Amiodarone [extracellular space] <-> Amiodarone [periplasm] | several | - | - | -
Amantadine M6 Glucuronide diffusion extracellular to periplasm | Amantadine M6 Glucuronide [extracellular space] <-> Amantadine M6 Glucuronide [periplasm] | several | - | - | -
Glucuronate transport in via proton symport Amantadine M6 Glucuronide, periplasmatic | Amantadine M6 Glucuronide [periplasm] + proton [periplasm] -> Amantadine M6 Glucuronide [cytosol] + proton [cytosol] | several | - | - | -
beta-glucuronidase reaction product export Oxidation Product Of M3 M6, periplasmatic | Oxidation Product Of M3 M6 [cytosol] -> Oxidation Product Of M3 M6 [periplasm] | several | - | - | -
Oxidation Product Of M3 M6 diffusion extracellular to periplasm | Oxidation Product Of M3 M6 [extracellular space] <-> Oxidation Product Of M3 M6 [periplasm] | several | - | - | -
4-Aminobenzoylglycine Glucuronide diffusion extracellular to periplasm | 4-Aminobenzoylglycine Glucuronide [extracellular space] <-> 4-Aminobenzoylglycine Glucuronide [periplasm] | several | - | - | -
Glucuronate transport in via proton symport 4-Aminobenzoylglycine Glucuronide, periplasmatic | 4-Aminobenzoylglycine Glucuronide [periplasm] + proton [periplasm] -> 4-Aminobenzoylglycine Glucuronide [cytosol] + proton [cytosol] | several | - | - | -
beta-glucuronidase reaction product export 4-Aminobenzoylglycine, periplasmatic | 4-Aminobenzoylglycine [cytosol] -> 4-Aminobenzoylglycine [periplasm] | several | - | - | -
4-Aminobenzoylglycine diffusion extracellular to periplasm | 4-Aminobenzoylglycine [extracellular space] <-> 4-Aminobenzoylglycine [periplasm] | several | - | - | -
7-Amino Nitrozepam diffusion extracellular to periplasm | 7-Amino Nitrozepam [extracellular space] <-> 7-Amino Nitrozepam [periplasm] | several | - | - | -
L-arabinose diffusion extracellular to periplasm | L-arabinose [extracellular space] <-> L-arabinose [periplasm] | several | - | - | -
L-arabinose transport via ABC system, periplasmatic | L-arabinose [periplasm] + ATP [cytosol] + Water [cytosol] -> ADP [cytosol] + L-arabinose [cytosol] + proton [cytosol] + hydrogenphosphate [cytosol] | several | 3.6.3.17 | - | -
Arbutin diffusion extracellular to periplasm | Arbutin [extracellular space] <-> Arbutin [periplasm] | several | - | - | -
arbutin transport via PEP:Pyr PTS, periplasmatic | Arbutin [periplasm] + Phosphoenolpyruvate [cytosol] -> Arbutin 6-phosphate [cytosol] + Pyruvate [cytosol] | several | - | - | -
L-arginine diffusion extracellular to periplasm | L-arginine [extracellular space] <-> L-arginine [periplasm] | several | - | - | -
Y+Lat2 Utilized Transport, periplasmatic | L-arginine [periplasm] + Ornithine [cytosol] <-> L-arginine [cytosol] + Ornithine [periplasm] | several | - | - | -
ornithine transport via ABC system, periplasmatic | ATP [cytosol] + Water [cytosol] + Ornithine [periplasm] -> ADP [cytosol] + proton [cytosol] + Ornithine [cytosol] + hydrogenphosphate [cytosol] | several | 3.6.3.21 | - | -
putrescine/ornithine antiporter, periplasmatic | Ornithine [cytosol] + Putrescine [periplasm] <-> Ornithine [periplasm] + Putrescine [cytosol] | several | - | - | -
Ornithine diffusion extracellular to periplasm | Ornithine [extracellular space] <-> Ornithine [periplasm] | several | - | - | -
putrescine excretion (cytosol to extracellular), periplasmatic | Putrescine [cytosol] -> Putrescine [periplasm] | several | - | - | -
Putrescine-ABC transport, periplasmatic | ATP [cytosol] + Water [cytosol] + Putrescine [periplasm] -> ADP [cytosol] + proton [cytosol] + hydrogenphosphate [cytosol] + Putrescine [cytosol] | several | 3.6.3.31 | - | -
putrescine transport in via proton symport, periplasmatic | proton [periplasm] + Putrescine [periplasm] -> proton [cytosol] + Putrescine [cytosol] | several | - | - | -
Putrescine diffusion extracellular to periplasm | Putrescine [extracellular space] <-> Putrescine [periplasm] | several | - | - | -
L-asparagine diffusion extracellular to periplasm | L-asparagine [extracellular space] <-> L-asparagine [periplasm] | several | - | - | -
L-asparagine reversible transport via proton symport, periplasmatic | L-asparagine [periplasm] + proton [periplasm] <-> L-asparagine [cytosol] + proton [cytosol] | several | - | - | -
arsenite diffusion extracellular to periplasm | arsenite [extracellular space] <-> arsenite [periplasm] | several | - | - | -
arsenite transport via diffusion, periplasmatic | arsenite [periplasm] <-> arsenite [cytosol] | several | - | - | -
arsenate diffusion extracellular to periplasm | arsenate [extracellular space] <-> arsenate [periplasm] | several | - | - | -
Arsenate transport via permease, periplasmatic | arsenate [periplasm] <-> arsenate [cytosol] | several | - | - | -
L-aspartate diffusion extracellular to periplasm | L-aspartate [extracellular space] <-> L-aspartate [periplasm] | several | - | - | -
L-aspartate transport via ABC system, periplasmatic | L-aspartate [periplasm] + ATP [cytosol] + Water [cytosol] -> ADP [cytosol] + L-aspartate [cytosol] + proton [cytosol] + hydrogenphosphate [cytosol] | several | 3.6.3.21 | - | -
Aspartate transport via proton symport (2 H) irreversible, periplasmatic | L-aspartate [periplasm] + 2 proton [periplasm] -> L-aspartate [cytosol] + 2 proton [cytosol] | several | - | - | -
L-asparate transport via proton symport (3 H), periplasmatic | L-aspartate [periplasm] + 3 proton [periplasm] -> L-aspartate [cytosol] + 3 proton [cytosol] | several | - | - | -
beta-glucuronidase reaction product export atorvastatin-acid, periplasmatic | atorvastatin-acid [cytosol] -> atorvastatin-acid [periplasm] | several | - | - | -
atorvastatin-acid diffusion extracellular to periplasm | atorvastatin-acid [extracellular space] <-> atorvastatin-acid [periplasm] | several | - | - | -
atorvastatin-acyl-glucuronide / G2 diffusion extracellular to periplasm | atorvastatin-acyl-glucuronide / G2 [extracellular space] <-> atorvastatin-acyl-glucuronide / G2 [periplasm] | several | - | - | -
Glucuronate transport in via proton symport atorvastatin-acyl-glucuronide / G2, periplasmatic | atorvastatin-acyl-glucuronide / G2 [periplasm] + proton [periplasm] -> atorvastatin-acyl-glucuronide / G2 [cytosol] + proton [cytosol] | several | - | - | -
atorvastatin-ether-glucuronide -G1 diffusion extracellular to periplasm | atorvastatin-ether-glucuronide -G1 [extracellular space] <-> atorvastatin-ether-glucuronide -G1 [periplasm] | several | - | - | -
Glucuronate transport in via proton symport atorvastatin-ether-glucuronide -G1, periplasmatic | atorvastatin-ether-glucuronide -G1 [periplasm] + proton [periplasm] -> atorvastatin-ether-glucuronide -G1 [cytosol] + proton [cytosol] | several | - | - | -
atorvastatin-lactone-ether-glucuronide / G3 diffusion extracellular to periplasm | atorvastatin-lactone-ether-glucuronide / G3 [extracellular space] <-> atorvastatin-lactone-ether-glucuronide / G3 [periplasm] | several | - | - | -
Glucuronate transport in via proton symport atorvastatin-lactone-ether-glucuronide / G3, periplasmatic | atorvastatin-lactone-ether-glucuronide / G3 [periplasm] + proton [periplasm] -> atorvastatin-lactone-ether-glucuronide / G3 [cytosol] + proton [cytosol] | several | - | - | -
beta-glucuronidase reaction product export atorvastatin-lactone, periplasmatic | atorvastatin-lactone [cytosol] -> atorvastatin-lactone [periplasm] | several | - | - | -
atorvastatin-lactone diffusion extracellular to periplasm | atorvastatin-lactone [extracellular space] <-> atorvastatin-lactone [periplasm] | several | - | - | -
Bis-(P-Hydroxy-Phenyl)-Pyridyl-2-Methane Glucuronide diffusion extracellular to periplasm | Bis-(P-Hydroxy-Phenyl)-Pyridyl-2-Methane Glucuronide [extracellular space] <-> Bis-(P-Hydroxy-Phenyl)-Pyridyl-2-Methane Glucuronide [periplasm] | several | - | - | -
Glucuronate transport in via proton symport Bis-(P-Hydroxy-Phenyl)-Pyridyl-2-Methane Glucuronide, periplasmatic | Bis-(P-Hydroxy-Phenyl)-Pyridyl-2-Methane Glucuronide [periplasm] + proton [periplasm] -> Bis-(P-Hydroxy-Phenyl)-Pyridyl-2-Methane Glucuronide [cytosol] + proton [cytosol] | several | - | - | -
beta-glucuronidase reaction product export (Bis-(P-Hydroxyphenyl)-Pyridyl-2-Methane, periplasmatic | (Bis-(P-Hydroxyphenyl)-Pyridyl-2-Methane [cytosol] -> (Bis-(P-Hydroxyphenyl)-Pyridyl-2-Methane [periplasm] | several | - | - | -
(Bis-(P-Hydroxyphenyl)-Pyridyl-2-Methane diffusion extracellular to periplasm | (Bis-(P-Hydroxyphenyl)-Pyridyl-2-Methane [extracellular space] <-> (Bis-(P-Hydroxyphenyl)-Pyridyl-2-Methane [periplasm] | several | - | - | -
beta-glucuronidase reaction product export BILR 355, periplasmatic | BILR 355 [cytosol] -> BILR 355 [periplasm] | several | - | - | -
BILR 355 diffusion extracellular to periplasm | BILR 355 [extracellular space] <-> BILR 355 [periplasm] | several | - | - | -
BILR M10 diffusion extracellular to periplasm | BILR M10 [extracellular space] <-> BILR M10 [periplasm] | several | - | - | -
Glucuronate transport in via proton symport BILR M10, periplasmatic | BILR M10 [periplasm] + proton [periplasm] -> BILR M10 [cytosol] + proton [cytosol] | several | - | - | -
BILR M12 diffusion extracellular to periplasm | BILR M12 [extracellular space] <-> BILR M12 [periplasm] | several | - | - | -
Glucuronate transport in via proton symport BILR M12, periplasmatic | BILR M12 [periplasm] + proton [periplasm] -> BILR M12 [cytosol] + proton [cytosol] | several | - | - | -
beta-glucuronidase reaction product export BILR M14, periplasmatic | BILR M14 [cytosol] -> BILR M14 [periplasm] | several | - | - | -
BILR M14 diffusion extracellular to periplasm | BILR M14 [extracellular space] <-> BILR M14 [periplasm] | several | - | - | -
BILR M15 diffusion extracellular to periplasm | BILR M15 [extracellular space] <-> BILR M15 [periplasm] | several | - | - | -
Glucuronate transport in via proton symport BILR M15, periplasmatic | BILR M15 [periplasm] + proton [periplasm] -> BILR M15 [cytosol] + proton [cytosol] | several | - | - | -
BILR M16 diffusion extracellular to periplasm | BILR M16 [extracellular space] <-> BILR M16 [periplasm] | several | - | - | -
Glucuronate transport in via proton symport BILR M16, periplasmatic | BILR M16 [periplasm] + proton [periplasm] -> BILR M16 [cytosol] + proton [cytosol] | several | - | - | -
beta-glucuronidase reaction product export BILR M7, periplasmatic | BILR M7 [cytosol] -> BILR M7 [periplasm] | several | - | - | -
BILR M7 diffusion extracellular to periplasm | BILR M7 [extracellular space] <-> BILR M7 [periplasm] | several | - | - | -
Bosentan Glucuronide diffusion extracellular to periplasm | Bosentan Glucuronide [extracellular space] <-> Bosentan Glucuronide [periplasm] | several | - | - | -
Glucuronate transport in via proton symport Bosentan Glucuronide, periplasmatic | Bosentan Glucuronide [periplasm] + proton [periplasm] -> Bosentan Glucuronide [cytosol] + proton [cytosol] | several | - | - | -
beta-glucuronidase reaction product export Bosentan, periplasmatic | Bosentan [cytosol] -> Bosentan [periplasm] | several | - | - | -
Bosentan diffusion extracellular to periplasm | Bosentan [extracellular space] <-> Bosentan [periplasm] | several | - | - | -
Biotin diffusion extracellular to periplasm | Biotin [extracellular space] <-> Biotin [periplasm] | several | - | - | -
Biotin uptake via permease (reversible), periplasmatic | Biotin [periplasm] <-> Biotin [cytosol] | several | - | - | -
butanesulfonate diffusion extracellular to periplasm | butanesulfonate [extracellular space] <-> butanesulfonate [periplasm] | several | - | - | -
butanesulfonate transport via ABC system, periplasmatic | ATP [cytosol] + butanesulfonate [periplasm] + Water [cytosol] -> ADP [cytosol] + butanesulfonate [cytosol] + proton [cytosol] + hydrogenphosphate [cytosol] | several | - | - | -
Benzamide transport via proton symport, periplasm | Benzamide [periplasm] + proton [periplasm] <-> Benzamide [cytosol] + proton [cytosol] | several | - | - | -
Benzoic Acid Glucuronide diffusion extracellular to periplasm | Benzoic Acid Glucuronide [extracellular space] <-> Benzoic Acid Glucuronide [periplasm] | several | - | - | -
Glucuronate transport in via proton symport Benzoic Acid Glucuronide, periplasmatic | Benzoic Acid Glucuronide [periplasm] + proton [periplasm] -> Benzoic Acid Glucuronide [cytosol] + proton [cytosol] | several | - | - | -
beta-glucuronidase reaction product export Benzoate, periplasmatic | benzoate [cytosol] -> benzoate [periplasm] | several | - | - | -
benzoate diffusion extracellular to periplasm | benzoate [extracellular space] <-> benzoate [periplasm] | several | - | - | -
chenodeoxycholate diffusion extracellular to periplasm | chenodeoxycholate [extracellular space] <-> chenodeoxycholate [periplasm] | several | - | - | -
Bile acid transport, chenodeoxycholate, periplasmatic | chenodeoxycholate [periplasm] + proton [periplasm] <-> chenodeoxycholate [cytosol] + proton [cytosol] | several | - | - | -
calcium(2+) diffusion extracellular to periplasm | calcium(2+) [extracellular space] <-> calcium(2+) [periplasm] | several | 3.6.3.8 | - | -
Calcium transport via proton antiport, irreversible, periplasmatic | calcium(2+) [periplasm] + proton [cytosol] -> calcium(2+) [cytosol] + proton [periplasm] | several | - | - | -
S-carboxy ibuprofen glucuronide diffusion extracellular to periplasm | S-carboxy ibuprofen glucuronide [extracellular space] <-> S-carboxy ibuprofen glucuronide [periplasm] | several | - | - | -
Glucuronate transport in via proton symport (in),S-carboxy ibuprofen glucuronide, periplasmatic | S-carboxy ibuprofen glucuronide [periplasm] + proton [periplasm] -> S-carboxy ibuprofen glucuronide [cytosol] + proton [cytosol] | several | - | - | -
beta-glucuronidase reaction product export,S-carboxy ibuprofen, periplasmatic | S-carboxy ibuprofen [cytosol] -> S-carboxy ibuprofen [periplasm] | several | - | - | -
S-carboxy ibuprofen diffusion extracellular to periplasm | S-carboxy ibuprofen [extracellular space] <-> S-carboxy ibuprofen [periplasm] | several | - | - | -
Cob(I)alamin diffusion extracellular to periplasm | Cob(I)alamin [extracellular space] <-> Cob(I)alamin [periplasm] | several | - | - | -
Cob(1)alamin transport via ABC system, periplasmatic | ATP [cytosol] + Cob(I)alamin [periplasm] + Water [cytosol] -> ADP [cytosol] + Cob(I)alamin [cytosol] + proton [cytosol] + hydrogenphosphate [cytosol] | several | 3.6.3.33 | - | -
Cobalamin secretion, periplasmatic | Cob(I)alamin [cytosol] -> Cob(I)alamin [periplasm] | several | - | - | -
Cob(II)alamin diffusion extracellular to periplasm | Cob(II)alamin [extracellular space] <-> Cob(II)alamin [periplasm] | several | - | - | -
Cob(II)alamin transport via ABC system, periplasmatic | ATP [cytosol] + Cob(II)alamin [periplasm] + Water [cytosol] -> ADP [cytosol] + Cob(II)alamin [cytosol] + proton [cytosol] + hydrogenphosphate [cytosol] | several | - | - | -
Carbamazepine Glucuronide diffusion extracellular to periplasm | Carbamazepine Glucuronide [extracellular space] <-> Carbamazepine Glucuronide [periplasm] | several | - | - | -
Glucuronate transport in via proton symport Carbamazepine Glucuronide, periplasmatic | Carbamazepine Glucuronide [periplasm] + proton [periplasm] -> Carbamazepine Glucuronide [cytosol] + proton [cytosol] | several | - | - | -
beta-glucuronidase reaction product export Carbamazepine, periplasmatic | Carbamazepine [cytosol] -> Carbamazepine [periplasm] | several | - | - | -
Carbamazepine diffusion extracellular to periplasm | Carbamazepine [extracellular space] <-> Carbamazepine [periplasm] | several | - | - | -
cadmium transport out via ABC system, periplasmatic | ATP [cytosol] + Cadmium [cytosol] + Water [cytosol] -> ADP [cytosol] + Cadmium [periplasm] + proton [cytosol] + hydrogenphosphate [cytosol] | several | - | - | -
Cadmium diffusion extracellular to periplasm | Cadmium [extracellular space] <-> Cadmium [periplasm] | several | - | - | -
CD6168 Glucuronide diffusion extracellular to periplasm | CD6168 Glucuronide [extracellular space] <-> CD6168 Glucuronide [periplasm] | several | - | - | -
Glucuronate transport in via proton symport CD6168 Glucuronide, periplasmatic | CD6168 Glucuronide [periplasm] + proton [periplasm] -> CD6168 Glucuronide [cytosol] + proton [cytosol] | several | - | - | -
beta-glucuronidase reaction product export CD6168, periplasmatic | CD6168 [cytosol] -> CD6168 [periplasm] | several | - | - | -
CD6168 diffusion extracellular to periplasm | CD6168 [extracellular space] <-> CD6168 [periplasm] | several | - | - | -
L-cysteinylglycine diffusion extracellular to periplasm | L-cysteinylglycine [extracellular space] <-> L-cysteinylglycine [periplasm] | several | - | - | -
L-cysteinylglycine transport via ABC system, periplasmatic | ATP [cytosol] + L-cysteinylglycine [periplasm] + Water [cytosol] -> ADP [cytosol] + L-cysteinylglycine [cytosol] + proton [cytosol] + hydrogenphosphate [cytosol] | several | - | - | -
Chloramphenicol 3-Glucuronide diffusion extracellular to periplasm | Chloramphenicol 3-Glucuronide [extracellular space] <-> Chloramphenicol 3-Glucuronide [periplasm] | several | - | - | -
Glucuronate transport in via proton symport Chloramphenicol 3-Glucuronide, periplasmatic | Chloramphenicol 3-Glucuronide [periplasm] + proton [periplasm] -> Chloramphenicol 3-Glucuronide [cytosol] + proton [cytosol] | several | - | - | -
beta-glucuronidase reaction product export Chloramphenicol, periplasmatic | Chloramphenicol [cytosol] -> Chloramphenicol [periplasm] | several | - | - | -
Chloramphenicol diffusion extracellular to periplasm | Chloramphenicol [extracellular space] <-> Chloramphenicol [periplasm] | several | - | - | -
Cholate diffusion extracellular to periplasm | Cholate [extracellular space] <-> Cholate [periplasm] | several | - | - | -
Bile acid transport, cholate, periplasmatic | Cholate [periplasm] + proton [periplasm] <-> Cholate [cytosol] + proton [cytosol] | several | - | - | -
Choline diffusion extracellular to periplasm | Choline [extracellular space] <-> Choline [periplasm] | several | - | - | -
choline transport via proton symport, reversible, periplasmatic | Choline [periplasm] + proton [periplasm] <-> Choline [cytosol] + proton [cytosol] | several | - | - | -
Citrate diffusion extracellular to periplasm | Citrate [extracellular space] <-> Citrate [periplasm] | several | - | - | -
Citrate transport via succinate antiport, periplasmatic | Citrate [periplasm] + Succinate [cytosol] <-> Citrate [cytosol] + Succinate [periplasm] | several | - | - | -
succinate transport via proton symport (2 H), periplasmatic | 2 proton [periplasm] + Succinate [periplasm] -> 2 proton [cytosol] + Succinate [cytosol] | several | - | - | -
Succinate transport via diffusion, periplasmatic | Succinate [cytosol] <-> Succinate [periplasm] | several | - | - | -
Succintate transport via proton symport (3 H), periplasmatic | 3 proton [periplasm] + Succinate [periplasm] -> 3 proton [cytosol] + Succinate [cytosol] | several | - | - | -
Succinate diffusion extracellular to periplasm | Succinate [extracellular space] <-> Succinate [periplasm] | several | - | - | -
Carboxycelecoxib Glucuronide diffusion extracellular to periplasm | Carboxycelecoxib Glucuronide [extracellular space] <-> Carboxycelecoxib Glucuronide [periplasm] | several | - | - | -
Glucuronate transport in via proton symport Carboxycelecoxib Glucuronide, periplasmatic | Carboxycelecoxib Glucuronide [periplasm] + proton [periplasm] -> Carboxycelecoxib Glucuronide [cytosol] + proton [cytosol] | several | - | - | -
beta-glucuronidase reaction product export Carboxycelecoxib, periplasmatic | Carboxycelecoxib [cytosol] -> Carboxycelecoxib [periplasm] | several | - | - | -
Carboxycelecoxib diffusion extracellular to periplasm | Carboxycelecoxib [extracellular space] <-> Carboxycelecoxib [periplasm] | several | - | - | -
Celecoxib Glucuronide diffusion extracellular to periplasm | Celecoxib Glucuronide [extracellular space] <-> Celecoxib Glucuronide [periplasm] | several | - | - | -
Glucuronate transport in via proton symport Celecoxib Glucuronide, periplasmatic | Celecoxib Glucuronide [periplasm] + proton [periplasm] -> Celecoxib Glucuronide [cytosol] + proton [cytosol] | several | - | - | -
beta-glucuronidase reaction product export Celecoxib, periplasmatic | Celecoxib [cytosol] -> Celecoxib [periplasm] | several | - | - | -
Celecoxib diffusion extracellular to periplasm | Celecoxib [extracellular space] <-> Celecoxib [periplasm] | several | - | - | -
beta-glucuronidase reaction product export Clopidogrel Carboxylic Acid, periplasmatic | Clopidogrel Carboxylic Acid [cytosol] -> Clopidogrel Carboxylic Acid [periplasm] | several | - | - | -
Clopidogrel Carboxylic Acid diffusion extracellular to periplasm | Clopidogrel Carboxylic Acid [extracellular space] <-> Clopidogrel Carboxylic Acid [periplasm] | several | - | - | -
Clopidogrel Acyl-Beta-D-Glucuronide diffusion extracellular to periplasm | Clopidogrel Acyl-Beta-D-Glucuronide [extracellular space] <-> Clopidogrel Acyl-Beta-D-Glucuronide [periplasm] | several | - | - | -
Glucuronate transport in via proton symport Clopidogrel Acyl-Beta-D-Glucuronide, periplasmatic | Clopidogrel Acyl-Beta-D-Glucuronide [periplasm] + proton [periplasm] -> Clopidogrel Acyl-Beta-D-Glucuronide [cytosol] + proton [cytosol] | several | - | - | -
Chloride diffusion extracellular to periplasm | Chloride [extracellular space] <-> Chloride [periplasm] | several | - | - | -
Major Facilitator(MFS) TCDB:2.A.1.14.6, periplasmatic | Chloride [periplasm] <-> Chloride [cytosol] | several | - | - | -
carbon dioxide diffusion extracellular to periplasm | Carbon dioxide [extracellular space] <-> Carbon dioxide [periplasm] | several | - | - | -
CO2 Transporter via Diffusion, periplasmatic | Carbon dioxide [periplasm] <-> Carbon dioxide [cytosol] | several | - | - | -
Co2+ diffusion extracellular to periplasm | Co2+ [extracellular space] <-> Co2+ [periplasm] | several | - | - | -
cobalt transport in/out via permease (no H+), periplasmatic | Co2+ [cytosol] <-> Co2+ [periplasm] | several | - | - | -
L-Carnitine diffusion extracellular to periplasm | L-Carnitine [extracellular space] <-> L-Carnitine [periplasm] | several | - | - | -
Carnitine/butyrobetaine antiporter, periplasmatic | L-Carnitine [periplasm] + gamma-butyrobetaine [cytosol] <-> L-Carnitine [cytosol] + gamma-butyrobetaine [periplasm] | several | - | - | -
gamma-butyrobetaine diffusion extracellular to periplasm | gamma-butyrobetaine [extracellular space] <-> gamma-butyrobetaine [periplasm] | several | - | - | -
beta-glucuronidase reaction product export cerivastatin-M1, periplasmatic | cerivastatin-M1 [cytosol] -> cerivastatin-M1 [periplasm] | several | - | - | -
cerivastatin-M1 diffusion extracellular to periplasm | cerivastatin-M1 [extracellular space] <-> cerivastatin-M1 [periplasm] | several | - | - | -
beta-glucuronidase reaction product export cerivastatin-M23, periplasmatic | cerivastatin-M23 [cytosol] -> cerivastatin-M23 [periplasm] | several | - | - | -
cerivastatin-M23 diffusion extracellular to periplasm | cerivastatin-M23 [extracellular space] <-> cerivastatin-M23 [periplasm] | several | - | - | -
cytosine diffusion extracellular to periplasm | cytosine [extracellular space] <-> cytosine [periplasm] | several | - | - | -
cytosine transport in via proton symport, periplasmatic | cytosine [periplasm] + proton [periplasm] -> cytosine [cytosol] + proton [cytosol] | several | - | - | -
crotonobetaine diffusion extracellular to periplasm | crotonobetaine [extracellular space] <-> crotonobetaine [periplasm] | several | - | - | -
Crotonobetaine transport, periplasmatic | crotonobetaine [cytosol] -> crotonobetaine [periplasm] | several | - | - | -
Cu2+ diffusion extracellular to periplasm | Cu2+ [extracellular space] <-> Cu2+ [periplasm] | several | - | - | -
Copper transport via ABC system, periplasmatic | ATP [cytosol] + Cu2+ [periplasm] + Water [cytosol] -> ADP [cytosol] + Cu2+ [cytosol] + proton [cytosol] + hydrogenphosphate [cytosol] | several | - | - | -
Copper export via ATPase, periplasmatic | ATP [cytosol] + Cu2+ [cytosol] + Water [cytosol] -> ADP [cytosol] + Cu2+ [periplasm] + proton [cytosol] + hydrogenphosphate [cytosol] | several | - | - | -

Subsystem: Transport, periplasmatic